# Nitrogen cycle - Frigoriglobus tundricola
KEGG pathway ftj01310
Organism: Frigoriglobus tundricola (Prokaryotes > Bacteria > Planctomycetota > Frigoriglobus)
The steps and any description are KEGG's general ones. This genome's genes are matched to them by orthology.
Class: Pathway map

[Assimilatory nitrate reduction, nitrate => ammonia (module M00531, complete in this genome)]
(1) Nitrate => Nitrite. Nitrite + Acceptor + H2O <=> Nitrate + Reduced acceptor (R00798, EC 1.7.99.-). Catalysed by assimilatory nitrate reductase catalytic subunit: FTUN_4969.
(2) Nitrite => Ammonia. Ammonia + 3 NAD+ + 2 H2O <=> Nitrite + 3 NADH + 3 H+ (R00787, EC 1.7.1.4). Catalysed by nitrite reductase [NAD(P)H] small subunit: FTUN_4968; nitrite reductase [NAD(P)H] large subunit: FTUN_4967, FTUN_4970. Alternatively: Ammonia + 3 NADP+ + 2 H2O <=> Nitrite + 3 NADPH + 3 H+ (R00789, EC 1.7.1.4). Catalysed by nitrite reductase [NAD(P)H] small subunit: FTUN_4968; nitrite reductase [NAD(P)H] large subunit: FTUN_4967, FTUN_4970.

[Modules complete in this genome]
Assimilatory nitrate reduction, nitrate => ammonia (M00531)
